A KEGG organism pathway
Organism: Sphingobium sp. YBL2 (Prokaryotes > Bacteria > Alphaproteobacteria > Sphingobium)
Genes are placed on KEGG's reference pathway by orthology. The organism may not use every step.
Only part of this genome's gene assignments is listed here.

## Reaction sequence 1
1. Palmitoyl-CoA => trans-Hexadec-2-enoyl-CoA. Palmitoyl-CoA + FAD <=> trans-Hexadec-2-enoyl-CoA + FADH2 (R01279, EC 1.3.8.7, 1.3.8.8). Catalysed by acyl-CoA dehydrogenase: TZ53_04095, TZ53_04140, TZ53_04175, TZ53_08520, TZ53_17105, TZ53_18230, TZ53_18355, TZ53_19630; long-chain-acyl-CoA dehydrogenase: TZ53_18410.
2. trans-Hexadec-2-enoyl-CoA <=> (S)-3-Hydroxyhexadecanoyl-CoA. (S)-3-Hydroxyhexadecanoyl-CoA <=> trans-Hexadec-2-enoyl-CoA + H2O (R04738, EC 4.2.1.17). Catalysed by enoyl-CoA hydratase: TZ53_19940; 3-hydroxyacyl-CoA dehydrogenase / enoyl-CoA hydratase / 3-hydroxybutyryl-CoA epimerase: TZ53_18405, TZ53_19970.
3. (S)-3-Hydroxyhexadecanoyl-CoA <=> 3-Oxopalmitoyl-CoA. (S)-3-Hydroxyhexadecanoyl-CoA + NAD+ <=> 3-Oxopalmitoyl-CoA + NADH + H+ (R04737, EC 1.1.1.35). Catalysed by 3-hydroxyacyl-CoA dehydrogenase / enoyl-CoA hydratase / 3-hydroxybutyryl-CoA epimerase: TZ53_18405, TZ53_19970; 3-hydroxyacyl-CoA dehydrogenase: TZ53_04205, TZ53_05545, TZ53_07420, TZ53_09325, TZ53_17085.
4. 3-Oxopalmitoyl-CoA <=> Tetradecanoyl-CoA + Acetyl-CoA. Tetradecanoyl-CoA + Acetyl-CoA <=> CoA + 3-Oxopalmitoyl-CoA (R03991, EC 2.3.1.16). Catalysed by acetyl-CoA acyltransferase: TZ53_07410, TZ53_08585, TZ53_11025, TZ53_17135.
5. Tetradecanoyl-CoA => trans-Tetradec-2-enoyl-CoA. Tetradecanoyl-CoA + FAD <=> trans-Tetradec-2-enoyl-CoA + FADH2 (R03990, EC 1.3.8.7, 1.3.8.8). Catalysed by acyl-CoA dehydrogenase: TZ53_04095, TZ53_04140, TZ53_04175, TZ53_08520, TZ53_17105, TZ53_18230, TZ53_18355, TZ53_19630; long-chain-acyl-CoA dehydrogenase: TZ53_18410.
6. trans-Tetradec-2-enoyl-CoA <=> (S)-3-Hydroxytetradecanoyl-CoA. (S)-3-Hydroxytetradecanoyl-CoA <=> trans-Tetradec-2-enoyl-CoA + H2O (R04740, EC 4.2.1.17). Catalysed by enoyl-CoA hydratase: TZ53_19940; 3-hydroxyacyl-CoA dehydrogenase / enoyl-CoA hydratase / 3-hydroxybutyryl-CoA epimerase: TZ53_18405, TZ53_19970.
7. (S)-3-Hydroxytetradecanoyl-CoA <=> 3-Oxotetradecanoyl-CoA. (S)-3-Hydroxytetradecanoyl-CoA + NAD+ <=> 3-Oxotetradecanoyl-CoA + NADH (R04739, EC 1.1.1.35). Catalysed by 3-hydroxyacyl-CoA dehydrogenase / enoyl-CoA hydratase / 3-hydroxybutyryl-CoA epimerase: TZ53_18405, TZ53_19970; 3-hydroxyacyl-CoA dehydrogenase: TZ53_04205, TZ53_05545, TZ53_07420, TZ53_09325, TZ53_17085.
8. 3-Oxotetradecanoyl-CoA <=> Lauroyl-CoA + Acetyl-CoA. Lauroyl-CoA + Acetyl-CoA <=> CoA + 3-Oxotetradecanoyl-CoA (R03858, EC 2.3.1.16). Catalysed by acetyl-CoA acyltransferase: TZ53_07410, TZ53_08585, TZ53_11025, TZ53_17135.
9. Lauroyl-CoA => 2-trans-Dodecenoyl-CoA. Lauroyl-CoA + FAD <=> 2-trans-Dodecenoyl-CoA + FADH2 (R03857, EC 1.3.8.7, 1.3.8.8). Catalysed by acyl-CoA dehydrogenase: TZ53_04095, TZ53_04140, TZ53_04175, TZ53_08520, TZ53_17105, TZ53_18230, TZ53_18355, TZ53_19630; long-chain-acyl-CoA dehydrogenase: TZ53_18410.
10. 2-trans-Dodecenoyl-CoA <=> (S)-3-Hydroxydodecanoyl-CoA. (S)-3-Hydroxydodecanoyl-CoA <=> 2-trans-Dodecenoyl-CoA + H2O (R04170, EC 4.2.1.17). Catalysed by enoyl-CoA hydratase: TZ53_19940; 3-hydroxyacyl-CoA dehydrogenase / enoyl-CoA hydratase / 3-hydroxybutyryl-CoA epimerase: TZ53_18405, TZ53_19970.
11. (S)-3-Hydroxydodecanoyl-CoA <=> 3-Oxododecanoyl-CoA. (S)-3-Hydroxydodecanoyl-CoA + NAD+ <=> 3-Oxododecanoyl-CoA + NADH + H+ (R04741, EC 1.1.1.35). Catalysed by 3-hydroxyacyl-CoA dehydrogenase / enoyl-CoA hydratase / 3-hydroxybutyryl-CoA epimerase: TZ53_18405, TZ53_19970; 3-hydroxyacyl-CoA dehydrogenase: TZ53_04205, TZ53_05545, TZ53_07420, TZ53_09325, TZ53_17085.
12. 3-Oxododecanoyl-CoA <=> Decanoyl-CoA + Acetyl-CoA. Decanoyl-CoA + Acetyl-CoA <=> CoA + 3-Oxododecanoyl-CoA (R04742, EC 2.3.1.16). Catalysed by acetyl-CoA acyltransferase: TZ53_07410, TZ53_08585, TZ53_11025, TZ53_17135.
13. Decanoyl-CoA => trans-Dec-2-enoyl-CoA. Decanoyl-CoA + FAD <=> trans-Dec-2-enoyl-CoA + FADH2 (R04754, EC 1.3.8.7, 1.3.8.8). Catalysed by acyl-CoA dehydrogenase: TZ53_04095, TZ53_04140, TZ53_04175, TZ53_08520, TZ53_17105, TZ53_18230, TZ53_18355, TZ53_19630; long-chain-acyl-CoA dehydrogenase: TZ53_18410.
14. trans-Dec-2-enoyl-CoA <=> (S)-Hydroxydecanoyl-CoA. (S)-Hydroxydecanoyl-CoA <=> trans-Dec-2-enoyl-CoA + H2O (R04744, EC 4.2.1.17). Catalysed by enoyl-CoA hydratase: TZ53_19940; 3-hydroxyacyl-CoA dehydrogenase / enoyl-CoA hydratase / 3-hydroxybutyryl-CoA epimerase: TZ53_18405, TZ53_19970.
15. (S)-Hydroxydecanoyl-CoA <=> 3-Oxodecanoyl-CoA. (S)-Hydroxydecanoyl-CoA + NAD+ <=> 3-Oxodecanoyl-CoA + NADH + H+ (R04743, EC 1.1.1.35). Catalysed by 3-hydroxyacyl-CoA dehydrogenase: TZ53_04205, TZ53_05545, TZ53_07420, TZ53_09325, TZ53_17085.
16. 3-Oxodecanoyl-CoA <=> Octanoyl-CoA + Acetyl-CoA. Octanoyl-CoA + Acetyl-CoA <=> CoA + 3-Oxodecanoyl-CoA (R03778, EC 2.3.1.16). Catalysed by acetyl-CoA acyltransferase: TZ53_07410, TZ53_08585, TZ53_11025, TZ53_17135.
17. Octanoyl-CoA => trans-Oct-2-enoyl-CoA. Octanoyl-CoA + FAD <=> trans-Oct-2-enoyl-CoA + FADH2 (R03777, EC 1.3.8.7, 1.3.8.8). Catalysed by acyl-CoA dehydrogenase: TZ53_04095, TZ53_04140, TZ53_04175, TZ53_08520, TZ53_17105, TZ53_18230, TZ53_18355, TZ53_19630; long-chain-acyl-CoA dehydrogenase: TZ53_18410.
18. trans-Oct-2-enoyl-CoA <=> (S)-3-Hydroxyoctanoyl-CoA. (S)-3-Hydroxyoctanoyl-CoA <=> trans-Oct-2-enoyl-CoA + H2O (R04746, EC 4.2.1.17). Catalysed by enoyl-CoA hydratase: TZ53_19940; 3-hydroxyacyl-CoA dehydrogenase / enoyl-CoA hydratase / 3-hydroxybutyryl-CoA epimerase: TZ53_18405, TZ53_19970.
19. (S)-3-Hydroxyoctanoyl-CoA <=> 3-Oxooctanoyl-CoA. (S)-3-Hydroxyoctanoyl-CoA + NAD+ <=> 3-Oxooctanoyl-CoA + NADH + H+ (R04745, EC 1.1.1.35). Catalysed by 3-hydroxyacyl-CoA dehydrogenase / enoyl-CoA hydratase / 3-hydroxybutyryl-CoA epimerase: TZ53_18405, TZ53_19970; 3-hydroxyacyl-CoA dehydrogenase: TZ53_04205, TZ53_05545, TZ53_07420, TZ53_09325, TZ53_17085.
20. 3-Oxooctanoyl-CoA <=> Hexanoyl-CoA + Acetyl-CoA. Hexanoyl-CoA + Acetyl-CoA <=> CoA + 3-Oxooctanoyl-CoA (R04747, EC 2.3.1.16). Catalysed by acetyl-CoA acyltransferase: TZ53_07410, TZ53_08585, TZ53_11025, TZ53_17135.
21. Hexanoyl-CoA => trans-Hex-2-enoyl-CoA. Hexanoyl-CoA + FAD <=> trans-Hex-2-enoyl-CoA + FADH2 (R04751, EC 1.3.8.7, 1.3.8.8). Catalysed by acyl-CoA dehydrogenase: TZ53_04095, TZ53_04140, TZ53_04175, TZ53_08520, TZ53_17105, TZ53_18230, TZ53_18355, TZ53_19630; long-chain-acyl-CoA dehydrogenase: TZ53_18410.
22. trans-Hex-2-enoyl-CoA <=> (S)-Hydroxyhexanoyl-CoA. (S)-Hydroxyhexanoyl-CoA <=> trans-Hex-2-enoyl-CoA + H2O (R04749, EC 4.2.1.17). Catalysed by enoyl-CoA hydratase: TZ53_19940; 3-hydroxyacyl-CoA dehydrogenase / enoyl-CoA hydratase / 3-hydroxybutyryl-CoA epimerase: TZ53_18405, TZ53_19970.
23. (S)-Hydroxyhexanoyl-CoA <=> 3-Oxohexanoyl-CoA. (S)-Hydroxyhexanoyl-CoA + NAD+ <=> 3-Oxohexanoyl-CoA + NADH + H+ (R04748, EC 1.1.1.35). Catalysed by 3-hydroxyacyl-CoA dehydrogenase / enoyl-CoA hydratase / 3-hydroxybutyryl-CoA epimerase: TZ53_18405, TZ53_19970; 3-hydroxyacyl-CoA dehydrogenase: TZ53_04205, TZ53_05545, TZ53_07420, TZ53_09325, TZ53_17085.
24. 3-Oxohexanoyl-CoA <=> Butanoyl-CoA + Acetyl-CoA. Acetyl-CoA + Butanoyl-CoA <=> CoA + 3-Oxohexanoyl-CoA (R01177, EC 2.3.1.16, 2.3.1.9). Catalysed by acetyl-CoA C-acetyltransferase: TZ53_00415, TZ53_00475, TZ53_04145, TZ53_05405, TZ53_06955, TZ53_07410, TZ53_08345, TZ53_08585, TZ53_09330, TZ53_11025, TZ53_17135, TZ53_18400, TZ53_18990, TZ53_19660, TZ53_19965.
25. Butanoyl-CoA => Crotonoyl-CoA. Butanoyl-CoA + FAD <=> FADH2 + Crotonoyl-CoA (R01175, EC 1.3.8.7). Catalysed by acyl-CoA dehydrogenase: TZ53_04095, TZ53_04140, TZ53_04175, TZ53_08520, TZ53_17105, TZ53_18230, TZ53_18355, TZ53_19630.
26. Crotonoyl-CoA <=> (S)-3-Hydroxybutanoyl-CoA. (S)-3-Hydroxybutanoyl-CoA <=> Crotonoyl-CoA + H2O (R03026, EC 4.2.1.17). Catalysed by enoyl-CoA hydratase: TZ53_19940; 3-hydroxyacyl-CoA dehydrogenase / enoyl-CoA hydratase / 3-hydroxybutyryl-CoA epimerase: TZ53_18405, TZ53_19970.
27. (S)-3-Hydroxybutanoyl-CoA <=> Acetoacetyl-CoA. (S)-3-Hydroxybutanoyl-CoA + NAD+ <=> Acetoacetyl-CoA + NADH + H+ (R01975, EC 1.1.1.35). Catalysed by 3-hydroxyacyl-CoA dehydrogenase / enoyl-CoA hydratase / 3-hydroxybutyryl-CoA epimerase: TZ53_18405, TZ53_19970; 3-hydroxyacyl-CoA dehydrogenase: TZ53_04205, TZ53_05545, TZ53_07420, TZ53_09325, TZ53_17085.
28. Acetoacetyl-CoA <=> Acetyl-CoA. 2 Acetyl-CoA <=> CoA + Acetoacetyl-CoA (R00238, EC 2.3.1.16, 2.3.1.9). Catalysed by acetyl-CoA C-acetyltransferase: TZ53_00415, TZ53_00475, TZ53_04145, TZ53_05405, TZ53_06955, TZ53_07410, TZ53_08345, TZ53_08585, TZ53_09330, TZ53_11025, TZ53_17135, TZ53_18400, TZ53_18990, TZ53_19660, TZ53_19965.

## Further reactions
Hexadecanoic acid <=> Palmitoyl-CoA. ATP + Hexadecanoic acid + CoA <=> AMP + Palmitoyl-CoA + Diphosphate (R01280, EC 6.2.1.3). Catalysed by long-chain-fatty-acid---CoA ligase: TZ53_04395, TZ53_05805, TZ53_17095, TZ53_20955.
(S)-3-Hydroxybutanoyl-CoA <=> (R)-3-Hydroxybutanoyl-CoA (R03276, EC 5.1.2.3). Catalysed by 3-hydroxyacyl-CoA dehydrogenase / enoyl-CoA hydratase / 3-hydroxybutyryl-CoA epimerase: TZ53_18405, TZ53_19970.
Acyl-carrier protein + Long-chain fatty acid <=> Long-chain acyl-[acyl-carrier protein]. ATP + Long-chain fatty acid + Acyl-carrier protein <=> AMP + Diphosphate + Long-chain acyl-[acyl-carrier protein] (R01406, EC 6.2.1.20). Catalysed by acyl-[acyl-carrier-protein]-phospholipid O-acyltransferase / long-chain-fatty-acid--[acyl-carrier-protein] ligase: TZ53_08110.
Primary alcohol <=> Aldehyde. Primary alcohol + NAD+ <=> Aldehyde + NADH + H+ (R00623, EC 1.1.1.1). Catalysed by S-(hydroxymethyl)glutathione dehydrogenase / alcohol dehydrogenase: TZ53_06485; alcohol dehydrogenase, propanol-preferring: TZ53_16075, TZ53_23270.
Aldehyde <=> Fatty acid. Aldehyde + NAD+ + H2O <=> Fatty acid + NADH + H+ (R00631, EC 1.2.1.3). Catalysed by aldehyde dehydrogenase (NAD+): TZ53_01910, TZ53_05665, TZ53_11105, TZ53_18010, TZ53_19615.
Oxidized rubredoxin => Reduced rubredoxin. 2 Reduced rubredoxin + NAD+ + H+ <=> 2 Oxidized rubredoxin + NADH (R02000, EC 1.18.1.1, 1.18.1.3). Catalysed by 3-phenylpropionate/trans-cinnamate dioxygenase ferredoxin reductase component: TZ53_00150, TZ53_08020; rubredoxin---NAD+ reductase: TZ53_18270.

Name of this pathway: Fatty acid degradation - Sphingobium sp. YBL2
KEGG pathway syb00071
Class: Metabolism > Lipid metabolism

## Modules complete in this genome
beta-Oxidation, acyl-CoA synthesis (M00086)
beta-Oxidation (M00087)
